777.26 (emmamglass/PATHGENN): Methane metabolism
Organism: Coxiella burnetii
9 reactions and 12 genes.
The model file names no subsystems; reactions are grouped by the subsystem or pathway that their identifiers have in BiGG, VMH, KEGG or MetaCyc, so a group may be only a fragment of its pathway.
Identifiers like chy:CHY_0733 are KEGG genes, often of other species, which seem to stand in for this genome's matching genes.

reaction | equation | compartment | EC | gene rule | PMID
rxn33750_c: Formate dehydrogenase (NADP+) | Formate + NADP => NADPH + CO2 | cytosol | 1.17.1.10, 1.2.1.43 | chy:CHY_0733 | -
rxn15964_c: 5,10-methylenetetrahydromethanopterin:glycine hydroxymethyltransferase | H4MPT + L-Serine <=> 5,10-Methylenetetrahydromethanopterin + H2O + Glycine | cytosol | 2.1.2.-, 2.1.2.1 | cbu:CBU_1419 | -
rxn07307_c: (2R)-O-phospho-3-sulfolactate sulfo-lyase | (2R)-Phosphosulfolactate <=> Phosphoenolpyruvate + Sulfite | cytosol | 4.4.1.19 | meb:Abm4_0691 or bsol:FSW04_04285 or meye:TL18_05470 | -
rxn31335_c: Fructose-Bisphosphate Aldolase, Putative | Glycerone-phosphate + Glyceraldehyde3-phosphate <=> D-fructose-1,6-bisphosphate | cytosol | 4.1.2.13 | cbu:CBU_1778 or cbu:CBU_0513 | -
rxn34257_c: Phosphofructokinase | ATP + D-fructose-6-phosphate <=> ADP + H+ + D-fructose-1,6-bisphosphate | cytosol | 2.7.1.11 | cbu:CBU_1273 or cbu:CBU_0341 | -
rxn31218_c: Fructose-1,6-Bisphosphatase, Putative / D-Fructose-1,6-Bisphosphate 1-Phosphohydrolase, Putative / Fbpase, Putative | H2O + D-fructose-1,6-bisphosphate <=> Phosphate + D-fructose-6-phosphate | cytosol | 3.1.3.11 | cbu:CBU_0513 | -
rxn04036_c: (R)-2-phospho-3-sulfolactate phosphohydrolase | (2R)-Phosphosulfolactate + H2O => (2R)-3-Sulfolactate + Phosphate | cytosol | 3.1.3.71 | cbs:COXBURSA331_A1552 | -
rxn16238_c: L-glutamate:coenzyme gamma-F420-2 (ADP-forming) | Coenzyme F420 + ATP + L-Glutamate => 5-O-({[(2S)-1-{[(1S)-1-carboxylato-4-{[(1S)-1-carboxylato-4-{[(1S)-1,3-dicarboxylatopropyl]amino}-4-oxobutyl]amino}-4-oxobutyl]amino}-1-oxopropan-2-yl]oxy}phosphinato)-1-deoxy-1-(8-hydroxy-2,4-dioxo-2H-pyrimido[4,5-b]quinolin-3-id-10(4H)-yl)-D-ribitol + ADP + Phosphate + H+ | cytosol | 6.3.2.32 | mzh:Mzhil_0669 | -
rxn01160_c: Methylamine:L-glutamate N-methyltransferase | Methanamine + L-Glutamate <=> N-Methyl-L-glutamate + NH3 | cytosol | 2.1.1.21 | tkm:TK90_1518 | -